AGORA2 Escherichia coli APEC O1: Valine, leucine, and isoleucine metabolism
Organism: Escherichia coli APEC O1
32 reactions and 37 genes.

reaction | equation | compartment | EC | gene rule | PMID
acyl-CoA dehydrogenase (Isobutiryl-CoA) | 2 isobutyryl-CoA(4-) + O2 → 2 2-Methylprop-2-enoyl-CoA + 2 H2O | cytosol | 1.3.8.1 | APECO1_RS01280 | -
(2S)-alpha-Leucine 2,3-aminomutase | L-leucine ⇌ (3R)-beta-Leucine | cytosol | - | APECO1_RS12625 or WP_001298341.1 | -
dihydroxy-acid dehydratase (2,3-dihydroxy-3-methylbutanoate) | (R)-2,3-Dihydroxy-3-methylbutanoate → 3-methyl-2-oxobutanoate + H2O | cytosol | 4.2.1.9 | 405955.13.4219.peg | -
3-methyl-2-oxobutanoate synthase | 3-Carboxy-3-hydroxy-4-methylpentanoate + CoA + H+ ⇌ 3-methyl-2-oxobutanoate + Acetyl-CoA + H2O | cytosol | 2.3.3.13, 4.1.3.12 | 405955.13.83.peg | -
Valine Transaminase | 2-Oxoglutarate + L-valine ⇌ 3-methyl-2-oxobutanoate + L-glutamate | cytosol | 2.6.1.42, 2.6.1.6 | 405955.13.4218_18.peg | -
Valine-pyruvate aminotransferase, reversible | Pyruvate + L-valine ⇌ 3-methyl-2-oxobutanoate + L-alanine | cytosol | 2.6.1.66 | 405955.13.4024.peg | -
Isoleucine Transaminase | 2-Oxoglutarate + L-isoleucine ⇌ 3-methyl-2-oxopentanoate + L-glutamate | cytosol | 2.6.1.42 | 405955.13.4218_18.peg | -
2-oxoisovalerate dehydrogenase (acylating; 3-methyl-2-oxopentanoate) | 3-methyl-2-oxopentanoate + CoA + NAD+ → 2-methylbutanoyl-CoA(4-) + CO2 + NADH | cytosol | 1.2.1.25 | - | -
(S)-2-methylbutanoyl-CoA:oxygen 2,3-oxidoreductase | 2 2-methylbutanoyl-CoA(4-) + O2 → 2 2-methylcrotonoyl-CoA(4-) + 2 H2O | cytosol | 1.3.8.1 | APECO1_RS01280 | -
Leucine Transaminase | 2-Oxoglutarate + L-leucine ⇌ 4-methyl-2-oxopentanoate + L-glutamate | cytosol | 2.6.1.42, 2.6.1.6, 2.6.1.67 | 405955.13.4218_18.peg | -
2-oxoisovalerate dehydrogenase (acylating; 4-methyl-2-oxopentaoate) | 4-methyl-2-oxopentanoate + CoA + NAD+ ⇌ CO2 + Isovaleryl-CoA + NADH | cytosol | 1.2.1.25 | - | -
3 hydroxyisobutyrate dehydrogenase | 3-hydroxy-2-methylpropanoate + NAD+ → 2-methyl-3-oxopropanoate + H+ + NADH | cytosol | 1.1.1.31 | APECO1_RS12990 or APECO1_RS21985 | -
(2R,3S)-3-methylmalate:NAD+ oxidoreductase | D-erythro-3-Methylmalate + NAD+ → 2-Oxobutanoate + CO2 + NADH | cytosol | - | 405955.13.82.peg | -
(S)-2-Aceto-2-hydroxybutanoate pyruvate-lyase (carboxylating) | 2-Oxobutanoate + Hydroxy ethyl Thiamin diphosphate ⇌ (S)-2-Aceto-2-hydroxybutanoate + Thiamine diphosphate | cytosol | 2.2.1.6 | 405955.13.4129_7.peg or 405955.13.4130_6.peg or 405955.13.4216_6.peg or 405955.13.4217_7.peg or 405955.13.86_6.peg or 405955.13.87_7.peg | -
(S)-2-Aceto-2-hydroxybutanoate isomerase | (S)-2-Aceto-2-hydroxybutanoate ⇌ (R)-3-Hydroxy-3-methyl-2-oxopentanoate | cytosol | 1.1.1.86, 5.4.99.3 | (WP_001296589.1 or APECO1_RS21500) or (WP_001296589.1 or APECO1_RS21500) | -
(R)-2,3-Dihydroxy-3-methylpentanoate:NADP+ oxidoreductase | (R)-2,3-Dihydroxy-3-methylpentanoate + NADP+ ⇌ (R)-3-Hydroxy-3-methyl-2-oxopentanoate + H+ + NADPH | cytosol | 1.1.1.86 | (APECO1_RS21500 or WP_001296589.1) or (WP_001296589.1 or APECO1_RS21500) | -
ketol-acid reductoisomerase (2-Acetolactate) | (S)-2-Aceto-2-hydroxybutanoate + H+ + NADPH ⇌ (R)-2,3-Dihydroxy-3-methylpentanoate + NADP+ | cytosol | 1.1.1.86 | 405955.13.4222.peg | -
Dihydroxy-acid dehydratase (2,3-dihydroxy-3-methylpentanoate) | (R)-2,3-Dihydroxy-3-methylpentanoate → 3-methyl-2-oxopentanoate + H2O | cytosol | 4.2.1.9 | 405955.13.4219.peg | -
pyruvatethiamin diphosphate acetaldehydetransferase | H+ + Pyruvate + Thiamine diphosphate → CO2 + Hydroxy ethyl Thiamin diphosphate | cytosol | 2.2.1.6 | ((APECO1_RS21475 or APECO1_RS21005 or APECO1_RS00430 or WP_001252744.1) and (APECO1_RS21470 or APECO1_RS00425 or APECO1_RS21010)) or APECO1_RS00630 or (WP_000751617.1 or WP_000168473.1) | -
2-Acetolactate pyruvate-lyase (carboxylating) | (S)-2-Acetolactate + Thiamine diphosphate ⇌ Hydroxy ethyl Thiamin diphosphate + Pyruvate | cytosol | 2.2.1.6 | 405955.13.4129_7.peg or 405955.13.4130_6.peg or 405955.13.4216_6.peg or 405955.13.4217_7.peg or 405955.13.86_6.peg or 405955.13.87_7.peg | -
acetolactate synthase | H+ + 2 Pyruvate → (S)-2-Acetolactate + CO2 | cytosol | 2.2.1.6 | WP_000168473.1 or WP_000751617.1 | -
(S)-2-Acetolactate isomerase | (S)-2-Acetolactate ⇌ 2-Oxo-3-hydroxyisovalerate | cytosol | 5.4.99.3, 1.1.1.86 | 405955.13.4222.peg | -
ketol-acid reductoisomerase (2,3-dihydroxy-3-methylbutanoate) | (R)-2,3-Dihydroxy-3-methylbutanoate + NADP+ ⇌ 2-Oxo-3-hydroxyisovalerate + H+ + NADPH | cytosol | 1.1.1.86 | 405955.13.4222.peg | -
ketol-acid reductoisomerase (2,3-dihydroxy-3-methylbutanoate) | (R)-2,3-Dihydroxy-3-methylbutanoate + NADP+ ⇌ (S)-2-Acetolactate + H+ + NADPH | cytosol | 1.1.1.86 | 405955.13.4222.peg | -
Lipoamide synthase | S-Acetyldihydrolipoamide + Thiamine diphosphate → Hydroxy ethyl Thiamin diphosphate + lipoamide | cytosol | 1.2.4.1 | APECO1_RS00630 | -
3-isopropylmalate dehydrogenase (EC 1.1.1.85) | 3-Carboxy-2-hydroxy-4-methylpentanoate + NAD+ ⇌ 3-Carboxy-4-methyl-2-oxopentanoate + H+ + NADH | cytosol | 1.1.1.85 | 405955.13.82.peg | -
2-Oxo-4-methyl-3-carboxypentanoate decarboxylation | 3-Carboxy-4-methyl-2-oxopentanoate + H+ → 4-methyl-2-oxopentanoate + CO2 | cytosol | 1.1.1.85 | - | -
3-isopropylmalate dehydratase | 3-Carboxy-2-hydroxy-4-methylpentanoate ⇌ 2-Isopropylmaleate + H2O | cytosol | 4.2.1.33 | 405955.13.80_16.peg or 405955.13.81_15.peg | -
2-isopropylmalate hydratase | 2-Isopropylmaleate + H2O ⇌ 3-Carboxy-3-hydroxy-4-methylpentanoate | cytosol | 4.2.1.33 | 405955.13.80_16.peg or 405955.13.81_15.peg | -
2-Methylacetyl-CoA thiolase | 2-methylacetoacetyl-CoA(4-) + CoA → Acetyl-CoA + Propanoyl-CoA | cytosol | 2.3.1.16 | WP_000531977.1 or WP_000438747.1 or APECO1_RS21980 or APECO1_RS12995 | -
(2R,3S)-2-methylmalyl-CoA hydro-lyase (2-methylfumaryl-CoA-forming) | L-erythro-3-Methylmalyl-CoA ⇌ H2O + H+ + Mesaconyl-CoA | cytosol | - | WP_001059070.1 or APECO1_RS21985 or APECO1_RS12990 | -
methylmalonate-semialdehyde dehydrogenase (propanol) | CoA + NAD+ + Propanal → H+ + NADH + Propanoyl-CoA | cytosol | 1.2.1.27 | APECO1_RS23850 | -